One subsystem of AGORA2 Streptococcus parasanguinis ATCC 15912, a genome-scale metabolic model of Streptococcus parasanguinis ATCC 15912, version 2.01: 3 reactions and 4 genes.

- Water + O-Acylcarnitine ⇌ R total + L-Carnitine + proton in the cytosol. O-Acylcarnitine acylhydrolase, encoded by HMPREF0833_RS04135.
- acyl carrier protein + Acetyl-CoA ⇌ Acetyl-ACP + Coenzyme A in the cytosol. Acetyl Coenzyme A Acp Transacylase (EC 2.3.1.38), encoded by fabF and HMPREF0833_RS09755.
- O2 + Palmitoyl-CoA (n-C16:0CoA) + All-trans-Retinol → Retinyl Palmitate + Coenzyme A + Water in the cytosol. Palmitoyl-CoA:retinol O-acyltransferase, encoded by pta or pta.

Subsystem: Fatty acid oxidation